AGORA2 Clostridium sp Marseille P299: Fatty acid oxidation
Organism: Clostridium sp Marseille P299
3 reactions and 6 genes.

1. Acetyl Coenzyme A Carboxylase, EC 6.4.1.2
   Acetyl-CoA + ATP + Bicarbonate → ADP + proton + Malonyl-CoA + hydrogenphosphate  (cytosol)
   Genes: BN4220_RS14775 or (BN4220_RS14765 or BN4220_RS02245) or (BN4220_RS14765 or BN4220_RS02245)

2. Malonyl Coenzyme A-Acp Transacylase, EC 2.3.1.85
   acyl carrier protein + Malonyl-CoA ⇌ Coenzyme A + Malonyl-[acyl-carrier protein]  (cytosol)
   Genes: BN4220_RS07760 or (BN4220_RS07765 or BN4220_RS14725)

3. Acetyl Coenzyme A Acp Transacylase, EC 2.3.1.38
   acyl carrier protein + Acetyl-CoA ⇌ Acetyl-ACP + Coenzyme A  (cytosol)
   Genes: BN4220_RS07765 or BN4220_RS14725

Genes: BN4220_RS14775, BN4220_RS14765, BN4220_RS02245, BN4220_RS07765, BN4220_RS14725, BN4220_RS07760